One subsystem of AGORA2 Staphylococcus lugdunensis HKU09 01, a genome-scale metabolic model of Staphylococcus lugdunensis HKU09 01, version 2.01: 11 reactions and 12 genes.

reaction | equation | compartment | EC | gene rule | PMID
3-deoxy-D-arabino-heptulosonate 7-phosphate synthetase | D-Erythrose 4-phosphate + H2O + Phosphoenolpyruvate -> 2-Dehydro-3-deoxy-D-arabino-heptonate 7-phosphate + phosphate | cytosol | 4.1.2.15 | g.3016.peg.711 and unknown genes | -
3-dehydroquinate synthase | 2-Dehydro-3-deoxy-D-arabino-heptonate 7-phosphate -> 3-Dehydroquinate + phosphate | cytosol | 4.2.3.4 | g.3016.peg.265 | -
3-dehydroquinate dehydratase, irreversible | 3-Dehydroquinate -> 3-Dehydroshikimate + H2O | cytosol | 4.2.1.10 | g.3016.peg.1210 | -
shikimate dehydrogenase | 3-Dehydroshikimate + H+ + NADPH <-> NADP+ + Shikimate | cytosol | 1.1.1.25 | g.3016.peg.487 | -
shikimate kinase | ATP + Shikimate -> ADP + H+ + Shikimate 5-phosphate | cytosol | 2.7.1.71 | 698737.3.1315_1.peg | -
3-phosphoshikimate 1-carboxyvinyltransferase | Phosphoenolpyruvate + Shikimate 5-phosphate <-> 5-O-(1-Carboxyvinyl)-3-phosphoshikimate + phosphate | cytosol | 2.5.1.19 | 698737.3.1379.peg | -
chorismate synthase | 5-O-(1-Carboxyvinyl)-3-phosphoshikimate -> chorismate + phosphate | cytosol | 4.2.3.5 | 698737.3.1377_9.peg | -
chorismate mutase | chorismate -> Prephenate | cytosol | 5.4.99.5 | 698737.3.1130_10.peg | -
L-arogenate:2-oxoglutarate aminotransferase | L-Arogenate + Oxaloacetate <-> L-aspartate + Prephenate | cytosol | 2.6.1.57 | 698737.3.2050_17.peg or 698737.3.223_21.peg or 698737.3.972_21.peg | -
prephenate dehydratase | H+ + Prephenate -> CO2 + H2O + keto-phenylpyruvate | cytosol | 4.2.1.51 | 698737.3.991_13.peg | -
Phenylalanine Transaminase | 2-Oxoglutarate + L-phenylalanine <-> L-glutamate + keto-phenylpyruvate | cytosol | 2.6.1.1, 2.6.1.42, 2.6.1.5, 2.6.1.57, 2.6.1.58, 2.6.1.9 | 698737.3.2050_17.peg or 698737.3.223_21.peg or 698737.3.972_21.peg | -

Genes: 698737.3.1130_10.peg, 698737.3.1377_9.peg, g.3016.peg.711, g.3016.peg.265, g.3016.peg.1210, 698737.3.2050_17.peg, 698737.3.223_21.peg, 698737.3.972_21.peg, 698737.3.991_13.peg, 698737.3.1379.peg, g.3016.peg.487, 698737.3.1315_1.peg

Subsystem: Phenylalanine metabolism